Gut microbiome atlas model msp_0463: Folate biosynthesis
Organism: [Clostridium] sp. CAG:167 (metagenomic species pangenome msp_0463)
12 reactions.
The model file names no subsystems; reactions are grouped by the subsystem or pathway that their identifiers have in BiGG, VMH, KEGG or MetaCyc, so a group may be only a fragment of its pathway.

reaction | equation | compartment | EC | gene rule | PMID
rxn00302: GTP 7,8-8,9-dihydrolase | H2O + GTP => Formamidopyrimidine nucleoside triphosphate | cytosol | 3.5.4.16 | - | -
rxn03419: Formamidopyrimidine nucleoside triphosphate 7,8-8,9-dihydrolase | H2O + Formamidopyrimidine nucleoside triphosphate <=> Formate + H+ + 2,5-Diaminopyrimidine nucleoside triphosphate | cytosol | 3.5.4.16 | - | -
rxn03421: GTP 7,8-8,9-dihydrolase | 2,5-Diaminopyrimidine nucleoside triphosphate <=> 2,5-Diamino-6-(5'-triphosphoryl-3',4'-trihydroxy-2'-oxopentyl)- amino-4-oxopyrimidine | cytosol | 3.5.4.16, 6.-.-.- | - | -
rxn03174: 2-Amino-4-hydroxy-6-(erythro-1,2,3-trihydroxypropyl) | 2,5-Diamino-6-(5'-triphosphoryl-3',4'-trihydroxy-2'-oxopentyl)- amino-4-oxopyrimidine => H2O + 7,8-Dihydroneopterin 3'-triphosphate | cytosol | 3.5.4.16 | - | -
rxn02986: 2-Amino-4-hydroxy-6-(erythro-1,2,3-trihydroxypropyl) | 7,8-Dihydroneopterin 3'-triphosphate <=> H+ + Triphosphate + 6-Pyruvoyltetrahydropterin | cytosol | 4.2.3.12 | - | -
rxn03167: 2-Amino-4-hydroxy-6-(erythro-1,2,3-trihydroxypropyl) | 3 H2O + 7,8-Dihydroneopterin 3'-triphosphate => 3 Phosphate + 3 H+ + Dihydroneopterin | cytosol | 3.1.3.1 | - | -
rxn02504: 2-Amino-4-hydroxy-6-(D-erythro-1,2,3-trihydroxypropyl)-7,8- | Dihydroneopterin <=> Glycolaldehyde + 6-hydroxymethyl dihydropterin | cytosol | 4.1.2.25 | - | -
rxn02200: 2-Amino-4-hydroxy-6-hydroxymethyl-7,8-dihydropteridine:4- | ABEE + 6-hydroxymethyl dihydropterin => H2O + Dihydropteroate | cytosol | 2.5.1.15 | - | -
rxn01603: 7,8-dihydropteroate:L-glutamate ligase (ADP-forming) | ATP + L-Glutamate + Dihydropteroate => ADP + Phosphate + H+ + Dihydrofolate | cytosol | 6.3.2.12, 6.3.2.17 | - | -
rxn02503: ATP:2-amino-4-hydroxy-6-hydroxymethyl-7,8-dihydropteridine | ATP + 6-hydroxymethyl dihydropterin => AMP + 2-Amino-4-hydroxy-6-hydroxymethyl-7-8-dihydropteridinediphosphate | cytosol | 2.7.6.3 | - | -
rxn02201: 2-Amino-4-hydroxy-6-hydroxymethyl-7,8-dihydropteridine- | ABEE + 2-Amino-4-hydroxy-6-hydroxymethyl-7-8-dihydropteridinediphosphate => PPi + Dihydropteroate | cytosol | 2.5.1.15 | - | -
rxn00689: Tetrahydrofolate:L-glutamate gamma-ligase (ADP-forming) | ATP + L-Glutamate + Tetrahydrofolate => ADP + Phosphate + H+ + THF-L-glutamate | cytosol | 6.3.2.17 | - | -